1134454.3 (emmamglass/PATHGENN): Streptomycin biosynthesis
Organism: Cutibacterium acnes HL096PA1
4 reactions and 10 genes.
The model file names no subsystems; reactions are grouped by the subsystem or pathway that their identifiers have in BiGG, VMH, KEGG or MetaCyc, so a group may be only a fragment of its pathway.
Gene identifiers with a prefix, such as thep:DYI95_002285, appear to be sequence matches in KEGG and can belong to other species.

reaction | equation | compartment | EC | gene rule | PMID
rxn34232_c: Hexokinase | ATP + D-Glucose <=> ADP + H+ + D-glucose-6-phosphate | cytosol | 2.7.1.1, 2.7.1.2 | thep:DYI95_002285 or lim:L103DPR2_00083 or pak:HMPREF0675_3791 or saca:FFV09_06115 | -
rxn28001_c: Myo-Inositol-1(Or 4)-Monophosphatase | Inositol 3-phosphate + H2O => Phosphate + L-Inositol | cytosol | 3.1.3.25 | rru:Rru_A1687 | -
rxn00879_c: myo-Inositol:NAD+ 2-oxidoreductase | L-Inositol + NAD <=> 2-Inosose + NADH + H+ | cytosol | 1.1.1.18 | msm:MSMEG_4650 or ppc:HMPREF9154_0128 or kol:Kole_0987 or pak:HMPREF0675_3511 | -
rxn33715_c: Dttp:Alpha-D-Glucose-1-Phosphate Thymidylyltransferase | Glucose-1-phosphate + TTP <=> PPi + dTDPglucose | cytosol | 2.7.7.24 | pac:PPA2288 | -